AGORA2 Escherichia coli O91 H21 str B2F1: Plant polysaccharide degradation
Organism: Escherichia coli O91 H21 str B2F1
3 reactions and 1 gene.

reaction | equation | compartment | EC | gene rule | PMID
GALS3: a-galactosidase (melibiose) | H2O + Melibiose => D-Galactose + D-glucose | cytosol | 3.2.1.22 | KEO_RS0105235 | -
STYSGH: a-galactosidase (stachyose) | H2O + Stachyose <=> D-Galactose + Raffinose | cytosol | 3.2.1.22 | KEO_RS0105235 | -
RAFGH: Raffinose galactohydrolase | H2O + Raffinose => D-Galactose + Sucrose | cytosol | 3.2.1.22 | KEO_RS0105235 | -